l_rhamnosus_GG (BioSystemsUM/lab_models): Glycolysis / Gluconeogenesis
Organism: an organism or community that the file does not name
16 reactions and 28 genes.
The model file names no subsystems; reactions are grouped by the subsystem or pathway that their identifiers have in BiGG, VMH, KEGG or MetaCyc, so a group may be only a fragment of its pathway.

1. Phosphoglycerate mutase (PGM), EC 5.4.2.1, 5.4.2.11, 5.4.2.12
   D-Glycerate 2-phosphate <=> 3-Phospho-D-glycerate  (cytoplasm)
   Genes: LG01151 or LG00668

2. Phosphoglycerate kinase (PGK), EC 2.7.2.3
   3-Phospho-D-glycerate + ATP <=> 3-Phospho-D-glyceroyl phosphate + ADP  (cytoplasm)
   Genes: LG00934

3. Acylphosphatase (ACYP), EC 3.6.1.7
   3-Phospho-D-glyceroyl phosphate + H2O => 3-Phospho-D-glycerate + H+ + Phosphate  (cytoplasm)
   Genes: LG01342

4. Hexokinase (D-glucose:ATP) (HEX1), EC 2.7.1.1, 2.7.1.2
   ATP + Beta-D-Glucose => ADP + Beta D glucose 6 phosphate + H+  (cytoplasm)
   Genes: LG01703 or LG00785

5. Glucose-6-phosphate isomerase (PGI), EC 5.3.1.9
   Beta D glucose 6 phosphate <=> Beta-D-Fructose 6-phosphate  (cytoplasm)
   Genes: LG02435

6. Glucose-6-phosphate isomerase, chloroplast (g6p-A) (PGIAh), EC 5.3.1.9
   Alpha-D-glucose 6 phosphate <=> Beta-D-Fructose 6-phosphate  (cytoplasm)
   Genes: LG02435

7. Phosphofructokinase (PFK), EC 2.7.1.11
   ATP + Beta-D-Fructose 6-phosphate => ADP + Beta-D-Fructose 1,6-bisphosphate + H+  (cytoplasm)
   Genes: LG00341 or LG01360 or LG00664 or LG01374

8. Fructose-bisphosphate aldolase (FBA), EC 4.1.2.13
   Beta-D-Fructose 1,6-bisphosphate <=> Dihydroxyacetone phosphate + Glyceraldehyde 3-phosphate  (cytoplasm)
   Genes: LG00524 or LG02756 or LG00414 or LG02751 or LG00193

9. Sn-Glycerol-3-phosphate:NAD+ 2-oxidoreductase Glycerophospholipid metabolism EC:1.1.1.8 (r0202), EC 1.1.1.94
   Dihydroxyacetone phosphate + H+ + Nicotinamide adenine dinucleotide - reduced => Glycerol 3-phosphate + Nicotinamide adenine dinucleotide  (cytoplasm)
   Genes: LG02159 or LG00919

10. Glucose-1-phosphate adenylyltransferase (GLGC), EC 2.7.7.27
   ATP + D-Glucose 1-phosphate + H+ => ADPglucose + Diphosphate  (cytoplasm)
   Genes: LG00652

11. Enolase (ENO), EC 4.2.1.11
   D-Glycerate 2-phosphate <=> H2O + Phosphoenolpyruvate  (cytoplasm)
   Genes: LG00936

12. Pyruvate kinase (PYK), EC 2.7.1.40
   ADP + H+ + Phosphoenolpyruvate => ATP + Pyruvate  (cytoplasm)
   Genes: LG00431

13. Pyruvate dehydrogenase (PDH), EC 1.2.1, 1.2.1.51, 1.2.4.1
   Coenzyme A + Nicotinamide adenine dinucleotide + Pyruvate => Acetyl-CoA + CO2 + Nicotinamide adenine dinucleotide - reduced  (cytoplasm)
   Genes: LG01322

14. (S)-Lactate:NAD+ oxidoreductase Glycolysis / Gluconeogenesis / Pyruvate metabolism EC:1.1.1.27 (r0173)
   L-Lactate + Nicotinamide adenine dinucleotide <=> H+ + Nicotinamide adenine dinucleotide - reduced + Pyruvate  (cytoplasm)
   Genes: LG02523 or LG02272 or LG02811 or LG02591 or LG00606

15. Glucokinase/hexokinase (glc-A) (GLUKA), EC 2.7.1.1, 2.7.1.2
   ATP + Alpha D-glucose => ADP + Alpha-D-glucose 6 phosphate + H+  (cytoplasm)
   Genes: LG01703

16. D-Glucose 1-phosphate <=> D-Glucose 6-phosphate (R08639)
   D-Glucose 1-phosphate <=> D-Glucose 6-phosphate  (cytoplasm)
   Genes: LG00921

Genes: LG01151, LG00668, LG01703, LG00785, LG00524, LG02756, LG00414, LG02751, LG00193, LG02435, LG00652, LG00936, LG01322, LG01342, LG02159, LG00919, LG02523, LG02272, LG02811, LG02591, LG00606, LG00921, LG00431, LG00934, LG00341, LG01360, LG00664, LG01374